Cysteine and methionine metabolism - Bacillus velezensis AS43.3
KEGG pathway bamp00270
Organism: Bacillus velezensis AS43.3 (Prokaryotes > Bacteria > Bacilli > Bacillus)
Projected from a reference pathway through KEGG orthologs, so not all of it need apply to this organism.
Class: Metabolism > Amino acid metabolism

[Methionine salvage pathway (module M00034, complete in this genome)]
1. L-Methionine => S-Adenosyl-L-methionine. Orthophosphate + Diphosphate + S-Adenosyl-L-methionine <=> ATP + L-Methionine + H2O (R00177, EC 2.5.1.6). Catalysed by S-adenosylmethionine synthetase: B938_14220.
2. S-Adenosyl-L-methionine => S-Adenosylmethioninamine. S-Adenosyl-L-methionine + H+ <=> S-Adenosylmethioninamine + CO2 (R00178, EC 4.1.1.50). Catalysed by S-adenosylmethionine decarboxylase: B938_13470.
3. S-Adenosylmethioninamine => 5'-Methylthioadenosine. S-Adenosylmethioninamine + Putrescine <=> 5'-Methylthioadenosine + Spermidine (R01920, EC 2.5.1.16). Catalysed by spermidine synthase: B938_17770.
4. 5'-Methylthioadenosine => 5-Methylthio-D-ribose. 5'-Methylthioadenosine + H2O <=> Adenine + 5-Methylthio-D-ribose (R01401, EC 3.2.2.9). Catalysed by adenosylhomocysteine nucleosidase: B938_12595.
5. 5-Methylthio-D-ribose => S-Methyl-5-thio-D-ribose 1-phosphate. ATP + 5-Methylthio-D-ribose <=> ADP + S-Methyl-5-thio-D-ribose 1-phosphate (R04143, EC 2.7.1.100). Catalysed by 5-methylthioribose kinase: mtnK (B938_06940).
* Alternative to steps 4-5: 5'-Methylthioadenosine => S-Methyl-5-thio-D-ribose 1-phosphate. 5'-Methylthioadenosine + Orthophosphate <=> Adenine + S-Methyl-5-thio-D-ribose 1-phosphate (R01402, EC 2.4.2.28). Catalysed by purine-nucleoside/S-methyl-5'-thioadenosine phosphorylase / adenosine deaminase: B938_07890.
6. S-Methyl-5-thio-D-ribose 1-phosphate <=> S-Methyl-5-thio-D-ribulose 1-phosphate (R04420, EC 5.3.1.23). Catalysed by methylthioribose-1-phosphate isomerase: mtnA (B938_06935).
7. S-Methyl-5-thio-D-ribulose 1-phosphate => 2,3-Diketo-5-methylthiopentyl-1-phosphate. S-Methyl-5-thio-D-ribulose 1-phosphate <=> 2,3-Diketo-5-methylthiopentyl-1-phosphate + H2O (R07392, EC 4.2.1.109). Catalysed by methylthioribulose-1-phosphate dehydratase: B938_06965.
8. 2,3-Diketo-5-methylthiopentyl-1-phosphate <=> 2-Hydroxy-3-keto-5-methylthiopentenyl-1-phosphate (R07393, EC 5.3.2.5). Catalysed by 2,3-diketo-5-methylthiopentyl-1-phosphate enolase: mtnW (B938_06955).
9. 2-Hydroxy-3-keto-5-methylthiopentenyl-1-phosphate => 1,2-Dihydroxy-5-(methylthio)pent-1-en-3-one. 2-Hydroxy-3-keto-5-methylthiopentenyl-1-phosphate + H2O <=> 1,2-Dihydroxy-5-(methylthio)pent-1-en-3-one + Orthophosphate (R07394, EC 3.1.3.87). Catalysed by 2-hydroxy-3-keto-5-methylthiopentenyl-1-phosphate phosphatase: mtnX (B938_06960).
10. 1,2-Dihydroxy-5-(methylthio)pent-1-en-3-one => 4-Methylthio-2-oxobutanoic acid. 1,2-Dihydroxy-5-(methylthio)pent-1-en-3-one + Oxygen <=> 4-Methylthio-2-oxobutanoic acid + Formate (R07364, EC 1.13.11.54). Catalysed by 1,2-dihydroxy-3-keto-5-methylthiopentene dioxygenase: B938_06970.
11. 4-Methylthio-2-oxobutanoic acid <=> L-Methionine. L-Glutamine + 4-Methylthio-2-oxobutanoic acid <=> 2-Oxoglutaramate + L-Methionine (R12507, EC 2.6.1.117). Catalysed by L-glutamine---4-(methylsulfanyl)-2-oxobutanoate aminotransferase: B938_06950.

[Methionine biosynthesis, aspartate => homoserine => methionine (module M00017, complete in this genome)]
1. L-Aspartate => 4-Phospho-L-aspartate. ATP + L-Aspartate <=> ADP + 4-Phospho-L-aspartate (R00480, EC 2.7.2.4). Catalysed by aspartate kinase: B938_01785, B938_08610, B938_13195.
2. 4-Phospho-L-aspartate => L-Aspartate 4-semialdehyde. L-Aspartate 4-semialdehyde + Orthophosphate + NADP+ <=> 4-Phospho-L-aspartate + NADPH + H+ (R02291, EC 1.2.1.11). Catalysed by aspartate-semialdehyde dehydrogenase: B938_08605.
3. L-Aspartate 4-semialdehyde <=> L-Homoserine. L-Homoserine + NAD+ <=> L-Aspartate 4-semialdehyde + NADH + H+ (R01773, EC 1.1.1.3). Catalysed by homoserine dehydrogenase: B938_15040. Alternatively: L-Homoserine + NADP+ <=> L-Aspartate 4-semialdehyde + NADPH + H+ (R01775, EC 1.1.1.3). Catalysed by homoserine dehydrogenase: B938_15040.
4. L-Homoserine <=> O-Succinyl-L-homoserine. Succinyl-CoA + L-Homoserine <=> CoA + O-Succinyl-L-homoserine (R01777, EC 2.3.1.46). Catalysed by homoserine O-succinyltransferase/O-acetyltransferase: B938_10365.
5. O-Succinyl-L-homoserine => L-Cystathionine. O-Succinyl-L-homoserine + L-Cysteine <=> L-Cystathionine + Succinate (R03260, EC 2.5.1.48). Catalysed by cystathionine gamma-synthase: B938_05805.
6. From the product of step 3: L-Homoserine => O-Phospho-L-homoserine. ATP + L-Homoserine <=> ADP + O-Phospho-L-homoserine (R01771, EC 2.7.1.39). Catalysed by homoserine kinase: B938_15030.
7. O-Phospho-L-homoserine => L-Cystathionine. Reaction R13363. No gene is listed for this step.
8. L-Cystathionine => L-Homocysteine. L-Cystathionine + H2O <=> L-Homocysteine + Ammonia + Pyruvate (R01286, EC 4.4.1.13). Catalysed by cysteine-S-conjugate beta-lyase: B938_05810; cysteine-S-conjugate beta-lyase: B938_14590.
9. L-Homocysteine => L-Methionine. 5-Methyltetrahydrofolate + L-Homocysteine <=> Tetrahydrofolate + L-Methionine (R00946, EC 2.1.1.13). Catalysed by methionine synthase / methylenetetrahydrofolate reductase (NADH): B938_05335. Alternatively: 5-Methyltetrahydropteroyltri-L-glutamate + L-Homocysteine <=> Tetrahydropteroyltri-L-glutamate + L-Methionine (R04405, EC 2.1.1.14). Catalysed by 5-methyltetrahydropteroyltriglutamate--homocysteine methyltransferase: B938_06770.

[Cysteine biosynthesis, methionine => cysteine (module M00609, complete in this genome)]
1. L-Methionine => S-Adenosyl-L-methionine. Reaction R00177 (B938_14220), as in step 1 of module M00034.
2. S-Adenosyl-L-methionine <=> S-Adenosyl-L-homocysteine (R10404, EC 2.1.1.-). Catalysed by putative AdoMet-dependent methyltransferase: B938_12600.
3. S-Adenosyl-L-homocysteine => S-Ribosyl-L-homocysteine. S-Adenosyl-L-homocysteine + H2O <=> S-Ribosyl-L-homocysteine + Adenine (R00194, EC 3.2.2.9). Catalysed by adenosylhomocysteine nucleosidase: B938_12595.
4. S-Ribosyl-L-homocysteine => L-Homocysteine. S-Ribosyl-L-homocysteine <=> (S)-4,5-Dihydroxypentane-2,3-dione + L-Homocysteine (R01291, EC 4.4.1.21). Catalysed by S-ribosylhomocysteine lyase: B938_14285.
5. L-Homocysteine => L-Cystathionine. O-Acetyl-L-serine + L-Homocysteine <=> L-Cystathionine + Acetate (R10305, EC 2.5.1.134). Catalysed by cystathionine beta-synthase (O-acetyl-L-serine): B938_12590.
6. L-Cystathionine <=> L-Cysteine. L-Cystathionine + H2O <=> L-Cysteine + Ammonia + 2-Oxobutanoate (R01001, EC 4.4.1.1). Catalysed by cystathionine gamma-lyase / homocysteine desulfhydrase: B938_12585.

[Cysteine biosynthesis, serine => cysteine (module M00021, complete in this genome)]
1. L-Serine <=> O-Acetyl-L-serine. L-Serine + Acetyl-CoA <=> O-Acetyl-L-serine + CoA (R00586, EC 2.3.1.30). Catalysed by serine O-acetyltransferase: B938_00480.
2. O-Acetyl-L-serine + Hydrogen sulfide => L-Cysteine. O-Acetyl-L-serine + Hydrogen sulfide <=> L-Cysteine + Acetate (R00897, EC 2.5.1.47). Catalysed by cysteine synthase: B938_00380, B938_14000.

[Further reactions]
* S-Adenosyl-L-methionine => S-Adenosyl-L-homocysteine. S-Adenosyl-L-methionine + DNA cytosine <=> S-Adenosyl-L-homocysteine + 5-Methylcytosine in DNA (R04858, EC 2.1.1.37). Catalysed by DNA (cytosine-5)-methyltransferase 1: B938_05935, B938_18675.
* 1,2-Dihydroxy-5-(methylthio)pent-1-en-3-one => 3-(Methylthio)propanoate. 1,2-Dihydroxy-5-(methylthio)pent-1-en-3-one + Oxygen <=> 3-(Methylthio)propanoate + Formate + CO (R07363, EC 1.13.11.53). Catalysed by 1,2-dihydroxy-3-keto-5-methylthiopentene dioxygenase: B938_06970.
* L-Homocysteine => L-Methionine. S-Methyl-L-methionine + L-Homocysteine <=> 2 L-Methionine (R11063, EC 2.1.1.10). Catalysed by homocysteine S-methyltransferase: mmuM (B938_01140).
* L-Homoserine => O-Acetyl-L-homoserine. Acetyl-CoA + L-Homoserine <=> CoA + O-Acetyl-L-homoserine (R01776, EC 2.3.1.31). Catalysed by homoserine O-succinyltransferase/O-acetyltransferase: B938_10365.
* O-Acetyl-L-homoserine => L-Homocysteine. O-Acetyl-L-homoserine + Thiosulfate + Thioredoxin + H+ <=> L-Homocysteine + Sulfite + Thioredoxin disulfide + Acetate (R02026). Catalysed by cystathionine gamma-synthase: B938_05805.
* O-Acetyl-L-homoserine => L-Cystathionine. O-Acetyl-L-homoserine + L-Cysteine <=> L-Cystathionine + Acetate (R03217, EC 2.5.1.48). Catalysed by cystathionine gamma-synthase: B938_05805.
* O-Succinyl-L-homoserine => 2-Oxobutanoate. O-Succinyl-L-homoserine + H2O <=> 2-Oxobutanoate + Succinate + Ammonia (R00999, EC 2.5.1.48). Catalysed by cystathionine gamma-synthase: B938_05805.
* 2-Oxobutanoate <=> (S)-2-Aminobutanoate. (S)-2-Aminobutanoate + 2-Oxoglutarate <=> 2-Oxobutanoate + L-Glutamate (R10991, EC 2.6.1.42). Catalysed by branched-chain amino acid aminotransferase: B938_01130, B938_18315.
* O-Succinyl-L-homoserine => L-Homocysteine. O-Succinyl-L-homoserine + Hydrogen sulfide <=> L-Homocysteine + Succinate (R01288, EC 2.5.1.48). Catalysed by cystathionine gamma-synthase: B938_05805.
* L-Cysteine <=> Pyruvate. L-Cysteine + H2O <=> Hydrogen sulfide + Pyruvate + Ammonia (R00782, EC 4.4.1.1, 4.4.1.13). Catalysed by cysteine-S-conjugate beta-lyase: B938_05810; cysteine-S-conjugate beta-lyase: B938_14590; cystathionine gamma-lyase / homocysteine desulfhydrase: B938_12585.
* 3-Sulfino-L-alanine => 3-Sulfinylpyruvate. 3-Sulfino-L-alanine + 2-Oxoglutarate <=> 3-Sulfinylpyruvate + L-Glutamate (R02619, EC 2.6.1.1). Catalysed by aspartate aminotransferase: B938_10605; aspartate aminotransferase: B938_04690.
* Mercaptopyruvate => 3-Mercaptolactate. 3-Mercaptolactate + NAD+ <=> Mercaptopyruvate + NADH + H+ (R03104, EC 1.1.1.27). Catalysed by L-lactate dehydrogenase: ldh (B938_01405).
* L-Cysteine <=> Mercaptopyruvate. L-Cysteine + 2-Oxoglutarate <=> Mercaptopyruvate + Glutamate (R00896, EC 2.6.1.1). Catalysed by aspartate aminotransferase: B938_10605; aspartate aminotransferase: B938_04690.
* L-Cysteate <=> 3-Sulfopyruvate. L-Cysteate + 2-Oxoglutarate <=> 3-Sulfopyruvate + L-Glutamate (R02433, EC 2.6.1.1). Catalysed by aspartate aminotransferase: B938_10605; aspartate aminotransferase: B938_04690.
* L-Cysteine <=> D-Cysteine (R00903, EC 5.1.1.10). Catalysed by amino-acid racemase: B938_02515.
* L-Cystine => Thiocysteine. L-Cystine + H2O <=> Pyruvate + Ammonia + Thiocysteine (R02408, EC 4.4.1.1, 4.4.1.13). Catalysed by cysteine-S-conjugate beta-lyase: B938_05810; cysteine-S-conjugate beta-lyase: B938_14590; cystathionine gamma-lyase / homocysteine desulfhydrase: B938_12585.
* L-Serine => Dehydroalanine. L-Serine <=> Dehydroalanine + H2O (R00590, EC 4.3.1.17). Catalysed by L-serine dehydratase: B938_08140, B938_08145.
* O-Phospho-L-serine <=> 3-Phosphonooxypyruvate. O-Phospho-L-serine + 2-Oxoglutarate <=> 3-Phosphonooxypyruvate + L-Glutamate (R04173, EC 2.6.1.52). Catalysed by phosphoserine aminotransferase: B938_04935.
* 3-Phosphonooxypyruvate <=> 3-Phospho-D-glycerate. 3-Phospho-D-glycerate + NAD+ <=> 3-Phosphonooxypyruvate + NADH + H+ (R01513, EC 1.1.1.95). Catalysed by D-3-phosphoglycerate dehydrogenase / 2-oxoglutarate reductase: B938_09700, B938_10965.
* O-Phospho-L-serine => L-Cysteine. O-Phospho-L-serine + Hydrogen sulfide <=> L-Cysteine + Orthophosphate (R07274, EC 2.5.1.47). Catalysed by cysteine synthase: B938_00380, B938_14000.
* L-Methionine S-oxide => L-Methionine. L-Methionine + Thioredoxin disulfide + H2O <=> L-Methionine S-oxide + Thioredoxin (R02025, EC 1.8.4.14). Catalysed by L-methionine (R)-S-oxide reductase: B938_13750.
* (2R)-3-Sulfolactate <=> 3-Sulfopyruvate. (2R)-3-Sulfolactate + NAD+ <=> 3-Sulfopyruvate + NADH + H+ (R07136, EC 1.1.1.37). Catalysed by malate dehydrogenase: B938_13530.

[Modules complete in this genome]
* Cysteine biosynthesis, serine => cysteine (M00021)
* Methionine salvage pathway (M00034)
* Methionine biosynthesis, aspartate => homoserine => methionine (M00017)
* Cysteine biosynthesis, methionine => cysteine (M00609)
